EMBL GEMs Collinsella ihuae GD8: Glycine and Serine Metabolism
Organism: Collinsella ihuae GD8
7 reactions and 9 genes.
The model file names no subsystems; reactions are grouped by the subsystem or pathway that their identifiers have in BiGG, VMH, KEGG or MetaCyc, so a group may be only a fragment of its pathway.

1. Glycerate kinase, EC 2.7.1.31
   ATP + (R)-Glycerate → D-Glycerate 2-phosphate + ADP + H+  (cytosol)
   Genes: WP_066830160.1

2. Phosphoglycerate dehydrogenase, EC 1.1.1.95
   3-Phospho-D-glycerate + NAD+ → 3-Phosphohydroxypyruvate + H+ + NADH  (cytosol)
   Genes: WP_066828931.1 or WP_066829026.1 or WP_066834364.1

3. Phosphoserine transaminase, EC 2.6.1.52
   3-Phosphohydroxypyruvate + L-Glutamate → 2-Oxoglutarate + O-Phospho-L-serine  (cytosol)
   Genes: WP_066834365.1

4. Phosphoserine phosphatase (L-serine), EC 3.1.3.3
   H2O + O-Phospho-L-serine → Phosphate + L-Serine  (cytosol)
   Genes: WP_066834204.1

5. Glycine hydroxymethyltransferase, reversible, EC 2.1.2.1
   L-Serine + 5,6,7,8-Tetrahydrofolate ⇌ Glycine + H2O + 5,10-Methylenetetrahydrofolate  (cytosol)
   Genes: WP_066828846.1

6. L-serine deaminase, EC 4.3.1.19
   L-Serine → Ammonium + Pyruvate  (cytosol)
   Genes: WP_066833865.1

7. L-threonine dehydrogenase, EC 1.1.1.103
   NAD+ + L-Threonine → L-2-Amino-3-oxobutanoate + H+ + NADH  (cytosol)
   Genes: WP_066828584.1

Genes: WP_066828846.1, WP_066830160.1, WP_066828931.1, WP_066829026.1, WP_066834364.1, WP_066834365.1, WP_066834204.1, WP_066833865.1, WP_066828584.1